One subsystem of AGORA2 Finegoldia magna ATCC 53516, a genome-scale metabolic model of Finegoldia magna ATCC 53516, version 2.01: 18 reactions and 5 genes.

reaction | equation | compartment | EC | gene rule | PMID
Hydrolysis of L-alanyl-L-aspartate | L-alanyl-L-aspartate + Water <-> L-alanine + L-aspartate | cytosol | 3.4.11.23 | HMPREF0391_RS07135 or (HMPREF0391_RS04495 or HMPREF0391_RS06065 or HMPREF0391_RS08995 or HMPREF0391_RS00970) | -
Hydrolysis of L-alanyl-L-glutamine | L-alanyl-L-glutamine + Water <-> L-alanine + L-glutamine | cytosol | 3.4.11.23 | HMPREF0391_RS07135 or (HMPREF0391_RS00970 or HMPREF0391_RS08995 or HMPREF0391_RS06065 or HMPREF0391_RS04495) | -
Hydrolysis of L-alanyl-L-glutamate | L-alanyl-L-glutamate + Water <-> L-alanine + L-glutamate | cytosol | 3.4.11.23 | HMPREF0391_RS07135 or (HMPREF0391_RS08995 or HMPREF0391_RS04495 or HMPREF0391_RS06065 or HMPREF0391_RS00970) | -
Hydrolysis of L-alanylglycine | L-alanylglycine + Water <-> L-alanine + Glycine | cytosol | 3.4.11.23 | HMPREF0391_RS07135 or (HMPREF0391_RS04495 or HMPREF0391_RS06065 or HMPREF0391_RS08995 or HMPREF0391_RS00970) | -
Hydrolysis of L-alanyl-L-histidine | L-alanyl-L-histidine + Water <-> L-alanine + L-histidine | cytosol | 3.4.11.23 | HMPREF0391_RS07135 or (HMPREF0391_RS04495 or HMPREF0391_RS06065 or HMPREF0391_RS08995 or HMPREF0391_RS00970) | -
Hydrolysis of L-alanyl-L-leucine | L-alanyl-L-leucine + Water <-> L-alanine + L-leucine | cytosol | 3.4.11.23 | HMPREF0391_RS07135 or (HMPREF0391_RS04495 or HMPREF0391_RS06065 or HMPREF0391_RS08995 or HMPREF0391_RS00970) | -
Hydrolysis of L-alanyl-L-threonine | L-alanyl-L-threonine + Water <-> L-alanine + L-threonine | cytosol | 3.4.11.23 | HMPREF0391_RS07135 or (HMPREF0391_RS04495 or HMPREF0391_RS06065 or HMPREF0391_RS08995 or HMPREF0391_RS00970) | -
Hydrolysis of L-methionyl-L-alanine | Water + L-methionyl-L-alanine <-> L-alanine + L-methionine | cytosol | 3.4.11.23 | HMPREF0391_RS07135 or (HMPREF0391_RS08995 or HMPREF0391_RS04495 or HMPREF0391_RS06065 or HMPREF0391_RS00970) | -
Hydrolysis of Glycyl-L-methionine | Glycyl-L-methionine + Water <-> Glycine + L-methionine | cytosol | 3.4.11.23 | HMPREF0391_RS07135 or (HMPREF0391_RS08995 or HMPREF0391_RS04495 or HMPREF0391_RS06065 or HMPREF0391_RS00970) | -
Hydrolysis of Glycyl-L-asparagine | Glycyl-L-asparagine + Water <-> L-asparagine + Glycine | cytosol | 3.4.11.23 | HMPREF0391_RS07135 or (HMPREF0391_RS04495 or HMPREF0391_RS06065 or HMPREF0391_RS08995 or HMPREF0391_RS00970) | -
Hydrolysis of Glycyl-L-aspartate | Glycyl-L-aspartate + Water <-> L-aspartate + Glycine | cytosol | 3.4.11.23 | HMPREF0391_RS07135 or (HMPREF0391_RS04495 or HMPREF0391_RS06065 or HMPREF0391_RS08995 or HMPREF0391_RS00970) | -
Hydrolysis of Glycyl-L-glutamine | Glycyl-L-glutamine + Water <-> L-glutamine + Glycine | cytosol | 3.4.11.23 | HMPREF0391_RS07135 or (HMPREF0391_RS00970 or HMPREF0391_RS06065 or HMPREF0391_RS04495 or HMPREF0391_RS08995) | -
Hydrolysis of Glycyl-L-glutamate | Glycyl-L-glutamate + Water <-> L-glutamate + Glycine | cytosol | 3.4.11.23 | HMPREF0391_RS07135 or (HMPREF0391_RS00970 or HMPREF0391_RS08995 or HMPREF0391_RS04495 or HMPREF0391_RS06065) | -
Hydrolysis of Glycylleucine | Glycylleucine + Water <-> Glycine + L-leucine | cytosol | 3.4.11.2 | HMPREF0391_RS07135 or (HMPREF0391_RS08995 or HMPREF0391_RS04495 or HMPREF0391_RS06065 or HMPREF0391_RS00970) | -
Hydrolysis of Glycylphenylalanine | Glycylphenylalanine + Water <-> Glycine + L-phenylalanine | cytosol | 3.4.11.2 | HMPREF0391_RS07135 or (HMPREF0391_RS08995 or HMPREF0391_RS04495 or HMPREF0391_RS06065 or HMPREF0391_RS00970) | -
Hydrolysis of Prolylglycine | Glycylproline + Water <-> Glycine + L-proline | cytosol | 3.4.13.18 | HMPREF0391_RS07135 or (HMPREF0391_RS08995 or HMPREF0391_RS04495 or HMPREF0391_RS06065 or HMPREF0391_RS00970) | -
Hydrolysis of Glycyl-L-tyrosine | Glycyl-L-tyrosine + Water <-> Glycine + L-tyrosine | cytosol | 3.4.11.23 | HMPREF0391_RS07135 or (HMPREF0391_RS00970 or HMPREF0391_RS04495 or HMPREF0391_RS06065 or HMPREF0391_RS08995) | -
Gly-Cys aminopeptidase | Gly-Cys + Water -> L-cysteine + Glycine | cytosol | - | HMPREF0391_RS07135 or (HMPREF0391_RS08995 or HMPREF0391_RS04495 or HMPREF0391_RS06065 or HMPREF0391_RS00970) | -

Subsystem: Peptide metabolism